One subsystem of Path2Models BMID000000141534, a genome-scale metabolic model of Desulfobulbus propionicus (strain ATCC 33891 / DSM 2032 / 1pr3): 4 reactions and 8 genes.
The model assigns no subsystems; reactions are grouped by the KEGG pathway of their KEGG reaction, so a group may be only a fragment of its pathway. Arrows are two-way because the pipeline did not curate directions.

1. butanoyl-CoA:acetyl-CoA C-butanoyltransferase, EC 2.3.1.155, 2.3.1.16, 2.3.1.9
   CoA + 3-oxohexanoyl-CoA <=> acetyl-CoA(4-) + butanoyl-CoA  (intracellular)
   Genes: Despr_0733 or Despr_1243 or Despr_1721

2. Palmitoyl-CoA hydrolase, EC 3.1.2.2, 3.1.2.22
   H2O + palmitoyl-CoA <=> H(+) + palmitate + CoA  (intracellular)
   Genes: Despr_0037 or Despr_0249 or Despr_1896 or Despr_2908

3. trans-Hex-2-enoyl-CoA reductase, EC 1.3.1.38, 1.3.1.8
   H(+) + NADPH + trans-hex-2-enoyl-CoA <=> NADP(+) + hexanoyl-CoA  (intracellular)
   Genes: Despr_1719

4. (S)-Hydroxydecanoyl-CoA hydro-lyase, EC 4.2.1.17, 4.2.1.74
   H2O + trans-dec-2-enoyl-CoA <=> (S)-3-hydroxydecanoyl-CoA  (intracellular)

Subsystem: Fatty acid elongation